Path2Models BMID000000141616: Glycine, serine and threonine metabolism
Organism: Flavobacterium psychrophilum (strain JIP02/86 / ATCC 49511)
24 reactions and 26 genes.
The model assigns no subsystems; reactions are grouped by the KEGG pathway of their KEGG reaction, so a group may be only a fragment of its pathway. Arrows are two-way because the pipeline did not curate directions.

- H2O + L-cystathionine dizwitterion ⇌ homocysteine zwitterion + L-serine in the intracellular. L-serine hydro-lyase (adding homocysteine; L-cystathionine-forming) (EC 4.2.1.22), encoded by FP0871 or FP1196.
- (6R)-5,10-methylenetetrahydrofolate + H2O + glycine ⇌ L-serine + (6S)-5,6,7,8-tetrahydrofolate in the intracellular. 5,10-Methylenetetrahydrofolate:glycine hydroxymethyltransferase (EC 2.1.2.1), encoded by FP0681 or FP0836.
- NH4(+) + pyruvate ⇌ L-serine in the intracellular. L-serine ammonia-lyase (EC 4.2.1.13, 4.3.1.15, 4.3.1.17, 4.3.1.19), encoded by FP0884 or FP0445.
- H(+) + CMP + 3-sn-phosphatidyl-L-serine ⇌ a CDP-diacylglycerol + L-serine in the intracellular. CDP-diacylglycerol:L-serine 3-phosphatidyltransferase (EC 2.7.8.8), encoded by FP1239.
- H2O + D-glyceraldehyde 3-phosphate + L-tryptophan zwitterion ⇌ L-serine + (1S,2R)-1-C-(indol-3-yl)glycerol 3-phosphate(2-) in the intracellular. L-serine hydro-lyase [adding 1-C-(indol-3-yl)glycerol 3-phosphate; L-tryptophan and glyceraldehyde-3-phosphate-forming] (EC 4.2.1.20), encoded by FP0507 or FP0508.
- H2O + L-cysteine zwitterion ⇌ H(+) + L-serine + hydrogen sulfide in the intracellular. L-serine hydro-lyase (adding hydrogen sulfide, L-cysteine-forming) (EC 4.2.1.22, 4.4.1.1), encoded by FP0871 or FP1196.
- L-serine + glyoxylate ⇌ glycine + 3-hydroxypyruvate in the intracellular. L-Serine:glyoxylate aminotransferase (EC 2.6.1.45), encoded by FP0681.
- glycine + acetaldehyde ⇌ L-allothreonine zwitterion in the intracellular. L-Allothreonine acetaldehyde-lyase (EC 4.1.2.48, 4.1.2.49, 4.1.2.5), encoded by FP0874.
- glycine + acetaldehyde ⇌ L-threonine zwitterion in the intracellular. L-threonine acetaldehyde-lyase (glycine-forming) (EC 4.1.2.48, 4.1.2.5), encoded by FP0874.
- NH4(+) + 2-oxobutanoate ⇌ L-threonine zwitterion in the intracellular. L-threonine ammonia-lyase (2-oxobutanoate-forming) (EC 4.3.1.19), encoded by FP0445 or MetaCyc_GJEP_776_MONOMER.
- 2 H(+) + NADH(2-) + L-2-amino-3-oxobutanoate ⇌ L-threonine zwitterion + NAD(+) in the intracellular. L-threonine:NAD+ oxidoreductase (EC 1.1.1.103), no gene assigned.
- H(+) + NADH(2-) + 3-phospho-hydroxypyruvate ⇌ 3-phospho-D-glycerate + NAD(+) in the intracellular. 3-Phospho-D-glycerate:NAD+ 2-oxidoreductase (EC 1.1.1.95), encoded by FP0064 or FP0639 or MetaCyc_GJEP_1127_MONOMER.
- 3-phospho-D-glycerate ⇌ 2-phospho-D-glycerate in the intracellular. 2-Phospho-D-glycerate 2,3-phosphomutase (EC 5.4.2.1, 5.4.2.4), encoded by FP2135 or MetaCyc_GJEP_2545_MONOMER.
- H(+) + NADH(2-) + L-aspartate 4-semialdehyde ⇌ L-homoserine zwitterion + NAD(+) in the intracellular. L-Homoserine:NAD+ oxidoreductase (EC 1.1.1.3), encoded by FP0255.
- H(+) + L-aspartate 4-semialdehyde + NADPH ⇌ L-homoserine zwitterion + NADP(+) in the intracellular. L-homoserine:NADP+ oxidoreductase (EC 1.1.1.3), encoded by FP0255.
- H(+) + 4-phosphonato-L-aspartic acid(2-) + NADPH ⇌ L-aspartate 4-semialdehyde + NADP(+) + phosphate in the intracellular. L-Aspartate-4-semialdehyde:NADP+ oxidoreductase (phosphorylating) (EC 1.2.1.11), encoded by FP0524.
- H(+) + NADH(2-) + lipoylprotein ⇌ dihydrolipoylprotein + NAD(+) in the intracellular. dihydrolipoylprotein:NAD+ oxidoreductase (EC 1.8.1.4), encoded by FP0706 or FP1735.
- NH4(+) + dihydrolipoylprotein + (6R)-5,10-methylenetetrahydrofolate ⇌ (6S)-5,6,7,8-tetrahydrofolate + S(8)-aminomethyldihydrolipoylprotein in the intracellular. S-aminomethyldihydrolipoylprotein:(6S)-tetrahydrofolate aminomethyltransferase (ammonia-forming) (EC 2.1.2.10), encoded by FP0836 or FP0681.
- CO(2) + S(8)-aminomethyldihydrolipoylprotein ⇌ glycine + lipoylprotein in the intracellular. glycine:lipoylprotein oxidoreductase (decarboxylating and acceptor-aminomethylating) (EC 1.4.4.2), encoded by FP1372.
- H(+) + CoA + L-2-amino-3-oxobutanoate ⇌ acetyl-CoA(4-) + glycine in the intracellular. Acetyl-CoA:glycine C-acetyltransferase (EC 2.3.1.29, 2.3.1.37), encoded by FP0157 or FP1804 or MetaCyc_GJEP_265_MONOMER.
- H2O + O-phospho-L-serine ⇌ L-serine + phosphate in the intracellular. O-phospho-L-serine phosphohydrolase (EC 3.1.3.2, 3.1.3.26, 3.1.3.3, 3.1.3.8), no gene assigned.
- ATP + L-aspartate(1-) ⇌ 4-phosphonato-L-aspartic acid(2-) + ADP in the intracellular. ATP:L-aspartate 4-phosphotransferase (EC 2.7.2.4), encoded by FP0255 or FP0302.
- 2-oxoglutarate + O-phospho-L-serine ⇌ 3-phospho-hydroxypyruvate + L-glutamate in the intracellular. 3-Phosphoserine:2-oxoglutarate aminotransferase (EC 2.6.1.52), encoded by FP0640.
- NH4(+) + hydrogen peroxide + methylglyoxal ⇌ ammonioacetone + H2O + dioxygen in the intracellular. aminoacetone:oxygen oxidoreductase(deaminating) (EC 1.4.3.21, 1.4.3.4), no gene assigned.

Genes: FP2135, MetaCyc_GJEP_2545_MONOMER, FP0064, FP0639, MetaCyc_GJEP_1127_MONOMER, FP0871, FP1196, FP0874, FP0255, FP0302, FP0640, FP0681, FP0836, FP0445, MetaCyc_GJEP_776_MONOMER, FP0157, FP1804, MetaCyc_GJEP_265_MONOMER, FP0524, FP0884, FP1372, FP0706, FP1735, FP1239, FP0507, FP0508